Cardiolipin Biosynthesis CL(18:0/20:5(5Z,8Z,11Z,14Z,17Z)/20:5(5Z,8Z,11Z,14Z,17Z)/22:5(7Z,10Z,13Z,16Z,19Z)) (SMP0213271)

Organism: Homo sapiens
Category: Metabolite Pathway / Metabolic

Summary:
Cardiolipin (CL) is an important component of the inner mitochondrial membrane where it constitutes about 20% of the total lipid composition. It is essential for the optimal function of numerous enzymes that are involved in mitochondrial energy metabolism (Wikipedia). Cardiolipin biosynthesis occurs mainly in the mitochondria, but there also exists an alternative synthesis route for CDP-diacylglycerol that takes place in the endoplasmic reticulum. This second route may supplement this pathway. All membrane-localized enzymes are coloured dark green in the image. First, dihydroxyacetone phosphate (or glycerone phosphate) from glycolysis is used by the cytosolic enzyme glycerol-3-phosphate dehydrogenase [NAD(+)] to synthesize sn-glycerol 3-phosphate. Second, the mitochondrial outer membrane enzyme glycerol-3-phosphate acyltransferase esterifies an acyl-group to the sn-1 position of sn-glycerol 3-phosphate to form 1-acyl-sn-glycerol 3-phosphate (lysophosphatidic acid or LPA). Third, the enzyme 1-acyl-sn-glycerol-3-phosphate acyltransferase converts LPA into phosphatidic acid (PA or 1,2-diacyl-sn-glycerol 3-phosphate) by esterifying an acyl-group to the sn-2 position of the glycerol backbone. PA is then transferred to the inner mitochondrial membrane to continue cardiolipin synthesis. Fourth, magnesium-dependent phosphatidate cytidylyltransferase catalyzes the conversion of PA into CDP-diacylglycerol. Fifth, CDP-diacylglycerol--glycerol-3-phosphate 3-phosphatidyltransferase synthesizes phosphatidylglycerophosphate (PGP). Sixth, phosphatidylglycerophosphatase and protein-tyrosine phosphatase dephosphorylates PGP to form phosphatidylglycerol (PG). Last, cardiolipin synthase catalyzes the synthesis of cardiolipin by transferring a phosphatidyl group from a second CDP-diacylglycerol to PG. It requires a divalent metal cation cofactor.

Reactions among these elements:
1. Dihydroxyacetone phosphate + NADH => Glycerol 3-phosphate + NAD; catalysed by Glycerol-3-phosphate dehydrogenase [NAD(+)], cytoplasmic (GPD1)
2. CDP-DG(18:0/20:5(5Z,8Z,11Z,14Z,17Z)) + Glycerol 3-phosphate => PGP(18:0/20:5(5Z,8Z,11Z,14Z,17Z)) + Cytidine monophosphate; catalysed by CDP-diacylglycerol--glycerol-3-phosphate 3-phosphatidyltransferase, mitochondrial
3. LysoPA(18:0/0:0) + Eicosapentaenoyl-CoA => Coenzyme A + PA(18:0/20:5(5Z,8Z,11Z,14Z,17Z)); catalysed by 1-Acyl-sn-glycerol-3-phosphate acyltransferase epsilon

Proteins:
Glycerol-3-phosphate dehydrogenase [NAD(+)], cytoplasmic (GPD1, P21695); 1-Acyl-sn-glycerol-3-phosphate acyltransferase epsilon (AGPAT5, Q9NUQ2); Phosphatidate cytidylyltransferase 2 (CDS2, O95674); CDP-diacylglycerol--glycerol-3-phosphate 3-phosphatidyltransferase, mitochondrial (PGS1, Q32NB8); Phosphatidylglycerophosphatase and protein-tyrosine phosphatase 1 (PTPMT1, Q8WUK0); Cardiolipin synthase (CRLS1, Q9UJA2); Glycerol-3-phosphate acyltransferase

Genes in the diagram:
GPAM

Metabolites:
CDP-DG(18:0/20:5(5Z,8Z,11Z,14Z,17Z)); Coenzyme A; Cytidine monophosphate; Cytidine triphosphate; Dihydroxyacetone phosphate; Eicosapentaenoyl-CoA; Glycerol 3-phosphate; Heptadecanoyl-CoA; Hydrogen Ion; LysoPA(18:0/0:0); NAD; NADH; PA(18:0/20:5(5Z,8Z,11Z,14Z,17Z)); PG(16:0/16:0); PGP(18:0/20:5(5Z,8Z,11Z,14Z,17Z)); Phosphate; Pyrophosphate; Water

References:
PMID 16678169, PMID 21173190, PMID 22409430, PMID 18238778, PMID 16460752, PMID 24549054, PMID 7772607, PMID 14702039, PMID 17974005